One subsystem of AGORA2 Escherichia coli H494, a genome-scale metabolic model of Escherichia coli H494, version 2.01: 13 reactions and 21 genes.

- S-Alkyl-L-cysteine S-oxide ⇌ 2-aminoacrylic acid + Alkyl sulfenate in the cytosol. S-Alkyl-L-cysteine S-oxide alkyl-sulfenate-lyase, encoded by ESQG_RS09535 or WP_000763931.1.
- Menaquinol 8 + Phosphoadenosine phosphosulfate → 2 H+ + Menaquinone 8 + adenosine 3,5-bismonophosphate(4-) + Sulfite in the cytosol. Adenosine phosphosulfate reductase (Menaquinol) (EC 1.8.4.8), encoded by 656405.3.2742_12.peg.
- 5 H+ + 3 NADPH + Sulfite → 3 H2O + Hydrogen sulfide + 3 NADP+ in the cytosol. sulfite reductase (NADPH2) (EC 1.8.1.2), encoded by 656405.3.2743_14.peg or 656405.3.2744_15.peg.
- 2 Reduced glutathione + thiosulfate(2-) ⇌ Oxidized glutathione + Hydrogen sulfide + Sulfite in the cytosol. Thiosulfate thiol sulfurtransferase, encoded by WP_000144575.1.
- hydrogen cyanide + thiosulfate(2-) ⇌ H+ + Sulfite + thiocyanate in the cytosol. Thiosulfate Sulfurtransferase (EC 2.8.1.1), encoded by ESQG_RS05900.
- 2 Aryl thiol + Hydroperoxide ⇌ H2O + alcohol + Oxidized thiol-containing reductant (R-S-S-R) in the cytosol. thiol-containing-reductant:hydroperoxide oxidoreductase, encoded by WP_001068682.1.
- H2O + S-Methyl-3-phospho-1-thio-D-glycerate ⇌ H+ + S-Methyl-1-thio-D-glycerate + phosphate in the cytosol. S-Methyl-3-phospho-1-thio-D-glycerate phosphohydrolase, encoded by WP_001031706.1 or ESQG_RS06095.
- phosphate + Sulfoacetaldehyde → Acetyl phosphate + H+ + Sulfite in the cytosol. Sulfoacetaldehyde acetyltransferase (EC 2.3.3.15), encoded by ESQG_RS18930 or WP_001285914.1.
- ATP + GTP + H2O + sulfate → 5-adenylyl sulfate(2-) + GDP + phosphate + Diphosphate in the cytosol. Sulfate adenyltransferase (EC 2.7.7.4), encoded by (WP_000372392.1 or ESQG_RS10905) and ESQG_RS10910.
- 2-Oxoglutarate + O2 + Taurine → Aminoacetaldehyde + CO2 + H+ + Sulfite + Succinate in the cytosol. Taurine dioxygenase (EC 1.14.11.17), encoded by ESQG_RS08095.
- Reduced FMN + O2 + Taurine → Aminoacetaldehyde + FMN + H2O + H+ + Sulfite in the cytosol. FMN-dependent monooxygenase taurine, encoded by WP_000055996.1 or ESQG_RS12495.
- H2O + Phosphoadenosine phosphosulfate + Reduced thioredoxin → AMP + 2 H+ + phosphate + Sulfite + Oxidized thioredoxin in the cytosol. AMP,sulfite:thioredoxin-disulfide oxidoreductase(adenosine-5-phosphosulfate-forming) (EC 1.8.4.10), encoded by unknown gene and ESQG_RS10855.
- H+ + NADPH + Oxidized thioredoxin ⇌ NADP+ + Reduced thioredoxin in the cytosol. Thioredoxin reductase (EC 1.8.1.9), encoded by WP_000537418.1 or ESQG_RS12040.

Genes: ESQG_RS09535, WP_000763931.1, 656405.3.2742_12.peg, WP_001068682.1, WP_001031706.1, ESQG_RS06095, ESQG_RS10855, ESQG_RS18930, WP_001285914.1, WP_000372392.1, ESQG_RS10905, ESQG_RS10910, 656405.3.2743_14.peg, 656405.3.2744_15.peg, ESQG_RS08095, WP_000055996.1, ESQG_RS12495, ESQG_RS05900, WP_000537418.1, ESQG_RS12040, WP_000144575.1

Subsystem: Sulfur metabolism